One subsystem of KBase model GCF_000217675.1, a genome-scale metabolic model of Vibrio anguillarum 775: 10 reactions and 8 genes.
The model file names no subsystems; reactions are grouped by the subsystem or pathway that their identifiers have in BiGG, VMH, KEGG or MetaCyc, so a group may be only a fragment of its pathway.

- ATP + CoA + Succinate <-> ADP + Phosphate + Succinyl-CoA in the cytosol. Succinate:CoA ligase (ADP-forming) (EC 6.2.1.5), encoded by VAA_RS05370 and VAA_RS05365.
- Succinyl-CoA + Dihydrolipoamide <-> CoA + S-Succinyldihydrolipoamide in the cytosol. succinyl-CoA:enzyme N6-(dihydrolipoyl)lysine S-succinyltransferase (EC 2.3.1.61), encoded by VAA_RS05360.
- Lipoamide + 3-Carboxy-1-hydroxypropyl-ThPP <-> TPP + S-Succinyldihydrolipoamide in the cytosol. 3-Carboxy-1-hydroxypropyl-ThPP:lipoamde (EC 1.2.4.2), encoded by VAA_RS05355.
- 2-Oxoglutarate + TPP + H+ -> CO2 + 3-Carboxy-1-hydroxypropyl-ThPP in the cytosol. 2-Oxoglutarate:Thiamin diphosphate 2-oxidoreductase(decarboxylating (EC 1.2.4.2), encoded by VAA_RS05355.
- L-Malate <-> H2O + Fumarate in the cytosol. (S)-malate hydro-lyase (fumarate-forming) (EC 4.2.1.2), encoded by VAA_RS07610.
- NADP + Isocitrate <-> NADPH + H+ + Oxalosuccinate in the cytosol. Isocitrate:NADP+ oxidoreductase (decarboxylating) (EC 1.1.1.42), encoded by VAA_RS09215.
- H+ + Oxalosuccinate -> CO2 + 2-Oxoglutarate in the cytosol. oxalosuccinate carboxy-lyase (2-oxoglutarate-forming) (EC 1.1.1.42, 4.1.1.-), encoded by VAA_RS09215.
- Isocitrate <-> H2O + cis-Aconitate in the cytosol. isocitrate hydro-lyase (cis-aconitate-forming) (EC 4.2.1.3), encoded by VAA_RS12245 or VAA_RS12245.
- Citrate <-> H2O + cis-Aconitate in the cytosol. citrate hydro-lyase (cis-aconitate-forming) (EC 4.2.1.3, 4.2.1.4), encoded by VAA_RS12245 or VAA_RS12245.
- H2O + Acetyl-CoA + Oxaloacetate -> CoA + H+ + Citrate in the cytosol. acetyl-CoA:oxaloacetate C-acetyltransferase (thioester-hydrolysing) (EC 2.3.3.1, 2.3.3.16, 2.3.3.3), encoded by VAA_RS05330.

Subsystem: Citrate cycle (TCA cycle)